One subsystem of cglutamicum_growth_product_cost (HamedRst/GEM-engine), a genome-scale metabolic model of Corynebacterium glutamicum ATCC 13032: 14 reactions and 15 genes.

reaction | equation | compartment | EC | gene rule | PMID
CYO1b | 2 Ferrocytochrome c + 0.5 O2 -> H2O + 2 Ferricytochrome c | cytosol | - | lcl_NC_006958_1_prot_WP_003859659_1_2085 and lcl_NC_006958_1_prot_WP_011014455_1_1528 and lcl_NC_006958_1_prot_WP_011014951_1_2087 and lcl_NC_006958_1_prot_WP_011015188_1_2403 | -
Homocysteine S-methyltransferase | S-Adenosyl-L-methionine + L-Homocysteine -> L-Methionine + S-Adenosyl-L-homocysteine + H+ | cytosol | 2.1.1.-, 2.1.1.10 | lcl_NC_006958_1_prot_WP_011013645_1_418 | -
Phosphoglycerate mutase | D-Glycerate 2-phosphate <-> 3-Phospho-D-glycerate | cytosol | 5.4.2.11, 5.4.2.12, 5.4.2.1 | lcl_NC_006958_1_prot_WP_003855496_1_392 or lcl_NC_006958_1_prot_WP_003859605_1_2123 or lcl_NC_006958_1_prot_WP_011013662_1_443 | -
Porphobilinogen synthase | 2 5-Amino-4-oxopentanoate -> Porphobilinogen + 2 H2O + H+ | cytosol | 4.2.1.24 | lcl_NC_006958_1_prot_WP_011013646_1_420 | -
Hydroxymethylbilane synthase | 4 Porphobilinogen + H2O -> Hydroxymethylbilane + 4 Ammonium | cytosol | 2.5.1.61, 4.3.1.8 | lcl_NC_006958_1_prot_WP_011013637_1_406 | -
Uroporphyrinogen-III synthase | Hydroxymethylbilane -> Uroporphyrinogen III + H2O | cytosol | 4.2.1.75 | lcl_NC_006958_1_prot_WP_011013645_1_418 | -
Uroporphyrinogen methyltransferase | 2 S-Adenosyl-L-methionine + Uroporphyrinogen III -> Dihydrosirohydrochlorin + 2 S-Adenosyl-L-homocysteine + H+ | cytosol | 2.1.1.107 | lcl_NC_006958_1_prot_WP_011014811_1_1896 | -
Sirohydrochlorin dehydrogenase (NAD) | Dihydrosirohydrochlorin + Nicotinamide adenine dinucleotide -> Nicotinamide adenine dinucleotide - reduced + Sirohydrochlorin + H+ | cytosol | 1.3.1.76 | lcl_NC_006958_1_prot_WP_011014811_1_1896 | -
Sirohydrochlorin ferrochelatase | Fe2+ + Sirohydrochlorin -> 3 H+ + Siroheme | cytosol | 4.99.1.4 | lcl_NC_006958_1_prot_WP_011014811_1_1896 | -
SHCHD3 | Dihydrosirohydrochlorin + Nicotinamide adenine dinucleotide -> Sirohydrochlorin 2 + Nicotinamide adenine dinucleotide - reduced + 2 H+ | cytosol | - | lcl_NC_006958_1_prot_WP_011014811_1_1896 | -
SHCHF2 | Sirohydrochlorin 2 + Fe2+ -> 2 H+ + Siroheme | cytosol | - | lcl_NC_006958_1_prot_WP_011014811_1_1896 | -
Uroporphyrinogen decarboxylase (uroporphyrinogen III) | 4 H+ + Uroporphyrinogen III -> Coproporphyrinogen III + 4 CO2 | cytosol | 4.1.1.37 | lcl_NC_006958_1_prot_WP_011265560_1_424 | -
Protoporphyrinogen oxidase (aerobic) | Protoporphyrinogen IX + 1.5 O2 -> 3 H2O + Protoporphyrin | cytosol | 1.3.3.4 | lcl_NC_006958_1_prot_WP_011014198_1_1165 or lcl_NC_006958_1_prot_WP_011265561_1_425 | -
Ferrochelatase | Protoporphyrin + Fe2+ -> 2 H+ + Protoheme | cytosol | 4.99.1.1 | lcl_NC_006958_1_prot_WP_011014434_1_1496 | -

Subsystem: G cgb00860